Galactose metabolism in Dehalococcoides sp. (strain CBDB1)
Subsystem of Path2Models BMID000000140741, a genome-scale metabolic model of Dehalococcoides sp. (strain CBDB1). It holds 8 reactions and 5 genes.
The model assigns no subsystems; reactions are grouped by the KEGG pathway of their KEGG reaction, so a group may be only a fragment of its pathway. Arrows are two-way because the pipeline did not curate directions.

1. ATP:alpha-D-glucose 6-phosphotransferase (MNXR14890_i), EC 2.7.1.1, 2.7.1.2
   H(+) + alpha-D-glucose 6-phosphate(2-) + ADP ⇌ ATP + alpha-D-glucose  (intracellular)
   Genes: cbdb_A63

2. alpha-D-Glucose 6-phosphate phosphohydrolase (MNXR14892_i), EC 3.1.3.9
   H2O + alpha-D-glucose 6-phosphate(2-) ⇌ phosphate + alpha-D-glucose  (intracellular)
   Genes: cbdb_A63

3. ATP:D-tagatose-6-phosphate 1-phosphotransferase (MNXR4173_i), EC 2.7.1.11, 2.7.1.144, 2.7.1.145, 2.7.1.56
   H(+) + D-tagatose 1,6-bisphosphate + ADP ⇌ ATP + D-tagatofuranose 6-phosphate(2-)  (intracellular)
   Genes: cbdb_A1296

4. CTP:D-Tagatose 6-phosphate 1-phosphotransferase (MNXR59463_i), EC 2.7.1.11
   2 H(+) + D-tagatose 1,6-bisphosphate + CDP ⇌ CTP(3-) + D-tagatofuranose 6-phosphate(2-)  (intracellular)
   Genes: cbdb_A1296

5. UTP:D-Tagatose 6-phosphate 1-phosphotransferase (MNXR59464_i), EC 2.7.1.11
   2 H(+) + D-tagatose 1,6-bisphosphate + UDP ⇌ UTP (3-) + D-tagatofuranose 6-phosphate(2-)  (intracellular)
   Genes: cbdb_A1296

6. ITP:D-Tagatose 6-phosphate 1-phosphotransferase (MNXR59465_i), EC 2.7.1.11
   2 H(+) + D-tagatose 1,6-bisphosphate + IDP ⇌ ITP(3-) + D-tagatofuranose 6-phosphate(2-)  (intracellular)
   Genes: cbdb_A1296

7. D-tagatose 1,6-bisphosphate D-glyceraldehyde-3-phosphate-lyase (glycerone-phosphate-forming) (MNXR5031_i), EC 4.1.2.40
   D-tagatose 1,6-bisphosphate ⇌ D-glyceraldehyde 3-phosphate + glycerone phosphate  (intracellular)
   Genes: cbdb_A1295 or MetaCyc_GJXW_1110_MONOMER

8. alpha-D-Glucose 1-phosphate 1,6-phosphomutase (MNXR34277_i), EC 5.4.2.10, 5.4.2.2, 5.4.2.5, 5.4.2.6, 5.4.2.8
   alpha-D-glucose 6-phosphate(2-) ⇌ alpha-D-glucose 1-phosphate(2-)  (intracellular)
   Genes: MetaCyc_GJXW_403_MONOMER